Lactobacillus_reuteri_MM2_3_ (opencobra/cobratoolbox): Fatty acid synthesis
Organism: Limosilactobacillus reuteri MM2-3
115 reactions and 7 genes.

1. 2-methylpropionyl-ACPmalonyl-[acyl-carrier-protein] C-acyltransferase (decarboxylating)
   H+ + Malonyl-[acyl-carrier protein] + 2-methylpropionyl-ACP,isobutyryl-ACP => acyl carrier protein + 4-methyl-3-oxo-pentanoyl-ACP + CO2  (cytosol)
   Genes: 585517.3.peg.896 and 585517.3.peg.900

2. 4-methyl-3-oxo-pentanoyl-ACPNADP+ oxidoreductase
   H+ + NADPH + 4-methyl-3-oxo-pentanoyl-ACP <=> 4-methyl-3-hydroxy-pentanoyl-ACP + NADP+  (cytosol)
   Genes: 585517.3.peg.897

3. 4-methyl-3-hydroxy-pentanoyl-ACP hydro-lyase
   4-methyl-3-hydroxy-pentanoyl-ACP => H2O + 4-methyl-trans-pent-2-enoyl-ACP  (cytosol)
   Genes: 585517.3.peg.894 or 585517.3.peg.902

4. 4-methyl-trans-pent-2-enoyl-ACPNAD+ oxidoreductase (A-specific)
   H+ + NADH + 4-methyl-trans-pent-2-enoyl-ACP => NAD+ + 4-methyl-pentanoyl-ACP  (cytosol)
   Genes: 585517.3.peg.890

5. 4-methyl-pentanoyl-ACPmalonyl-[acyl-carrier-protein] C-acyltransferase (decarboxylating)
   H+ + Malonyl-[acyl-carrier protein] + 4-methyl-pentanoyl-ACP => acyl carrier protein + 6-methyl-3-oxo-heptanoyl-ACP + CO2  (cytosol)
   Genes: 585517.3.peg.896 and 585517.3.peg.900

6. 6-methyl-3-oxo-heptanoyl-ACPNADP+ oxidoreductase
   H+ + NADPH + 6-methyl-3-oxo-heptanoyl-ACP <=> 6-methyl-3-hydroxy-heptanoyl-ACP + NADP+  (cytosol)
   Genes: 585517.3.peg.897

7. 6-methyl-3-hydroxy-heptanoyl-ACP hydro-lyase
   6-methyl-3-hydroxy-heptanoyl-ACP => H2O + 6-methyl-trans-hept-2-enoyl-ACP  (cytosol)
   Genes: 585517.3.peg.894 or 585517.3.peg.902

8. 6-methyl-trans-hept-2-enoyl-ACPNAD+ oxidoreductase (A-specific)
   H+ + NADH + 6-methyl-trans-hept-2-enoyl-ACP => NAD+ + 6-methyl-heptanoyl-ACP  (cytosol)
   Genes: 585517.3.peg.890

9. 6-methyl-heptanoyl-ACPmalonyl-[acyl-carrier-protein] C-acyltransferase (decarboxylating)
   H+ + Malonyl-[acyl-carrier protein] + 6-methyl-heptanoyl-ACP => acyl carrier protein + 8-methyl-3-oxo-nonanoyl-ACP + CO2  (cytosol)
   Genes: 585517.3.peg.896 and 585517.3.peg.900

10. 8-methyl-3-oxo-nonanoyl-ACPNADP+ oxidoreductase
   H+ + NADPH + 8-methyl-3-oxo-nonanoyl-ACP <=> 8-methyl-3-hydroxy-nonanoyl-ACP + NADP+  (cytosol)
   Genes: 585517.3.peg.897

11. 8-methyl-3-hydroxy-nonanoyl-ACP hydro-lyase
   8-methyl-3-hydroxy-nonanoyl-ACP => H2O + 8-methyl-trans-non-2-enoyl-ACP  (cytosol)
   Genes: 585517.3.peg.894 or 585517.3.peg.902

12. 8-methyl-trans-non-2-enoyl-ACPNAD+ oxidoreductase (A-specific)
   H+ + NADH + 8-methyl-trans-non-2-enoyl-ACP => NAD+ + 8-methyl-nonanoyl-ACP  (cytosol)
   Genes: 585517.3.peg.890

13. 8-methyl-nonanoyl-ACPmalonyl-[acyl-carrier-protein] C-acyltransferase (decarboxylating)
   H+ + Malonyl-[acyl-carrier protein] + 8-methyl-nonanoyl-ACP => acyl carrier protein + 10-methyl-3-oxo-undecanoyl-ACP + CO2  (cytosol)
   Genes: 585517.3.peg.896 and 585517.3.peg.900

14. 10-methyl-3-oxo-undecanoyl-ACPNADP+ oxidoreductase
   H+ + NADPH + 10-methyl-3-oxo-undecanoyl-ACP <=> 10-methyl-3-hydroxy-undecanoyl-ACP + NADP+  (cytosol)
   Genes: 585517.3.peg.897

15. 10-methyl-3-hydroxy-undecanoyl-ACP hydro-lyase
   10-methyl-3-hydroxy-undecanoyl-ACP => H2O + 10-methyl-trans-undec-2-enoyl-ACP  (cytosol)
   Genes: 585517.3.peg.894 or 585517.3.peg.902

16. 10-methyl-trans-undec-2-enoyl-ACPNAD+ oxidoreductase (A-specific)
   H+ + NADH + 10-methyl-trans-undec-2-enoyl-ACP => NAD+ + 10-methyl-undecanoyl-ACP  (cytosol)
   Genes: 585517.3.peg.890

17. 10-methyl-undecanoyl-ACPmalonyl-[acyl-carrier-protein] C-acyltransferase (decarboxylating)
   H+ + Malonyl-[acyl-carrier protein] + 10-methyl-undecanoyl-ACP => acyl carrier protein + 12-methyl-3-oxo-tridecanoyl-ACP + CO2  (cytosol)
   Genes: 585517.3.peg.896 and 585517.3.peg.900

18. 12-methyl-3-oxo-tridecanoyl-ACPNADP+ oxidoreductase
   H+ + NADPH + 12-methyl-3-oxo-tridecanoyl-ACP <=> 12-methyl-3-hydroxy-tridecanoyl-ACP + NADP+  (cytosol)
   Genes: 585517.3.peg.897

19. 12-methyl-3-hydroxy-tridecanoyl-ACP hydro-lyase
   12-methyl-3-hydroxy-tridecanoyl-ACP => H2O + 12-methyl-trans-tridec-2-enoyl-ACP  (cytosol)
   Genes: 585517.3.peg.894 or 585517.3.peg.902

20. 12-methyl-trans-tridec-2-enoyl-ACPNAD+ oxidoreductase (A-specific)
   H+ + NADH + 12-methyl-trans-tridec-2-enoyl-ACP => NAD+ + 12-methyl-tridecanoyl-ACP  (cytosol)
   Genes: 585517.3.peg.890

21. 12-methyl-tridecanoyl-ACPmalonyl-[acyl-carrier-protein] C-acyltransferase (decarboxylating)
   H+ + Malonyl-[acyl-carrier protein] + 12-methyl-tridecanoyl-ACP => acyl carrier protein + 14-methyl-3-oxo-pentadecanoyl-ACP + CO2  (cytosol)
   Genes: 585517.3.peg.896 and 585517.3.peg.900

22. 14-methyl-3-oxo-pentadecanoyl-ACPNADP+ oxidoreductase
   H+ + NADPH + 14-methyl-3-oxo-pentadecanoyl-ACP <=> 14-methyl-3-hydroxy-pentadecanoyl-ACP + NADP+  (cytosol)
   Genes: 585517.3.peg.897

23. 14-methyl-3-hydroxy-pentadecanoyl-ACP hydro-lyase
   14-methyl-3-hydroxy-pentadecanoyl-ACP => H2O + 14-methyl-trans-pentadec-2-enoyl-ACP  (cytosol)
   Genes: 585517.3.peg.894 or 585517.3.peg.902

24. 14-methyl-trans-pentadec-2-enoyl-ACPNAD+ oxidoreductase (A-specific)
   H+ + NADH + 14-methyl-trans-pentadec-2-enoyl-ACP => NAD+ + 14-methyl-pentadecanoyl-ACP  (cytosol)
   Genes: 585517.3.peg.890

25. acyl-[acyl-carrier-protein] synthetase  (n-C12:0), EC 6.2.1.
   acyl carrier protein + ATP + laurate => Dodecanoyl-ACP (n-C12:0ACP) + AMP + Diphosphate  (cytosol)

26. 3-oxoacyl-[acyl-carrier-protein] synthase (n-C14:0), EC 2.3.1.86
   H+ + Malonyl-[acyl-carrier protein] + Dodecanoyl-ACP (n-C12:0ACP) => acyl carrier protein + 3-Oxotetradecanoyl-[acyl-carrier protein] + CO2  (cytosol)
   Genes: 585517.3.peg.896 and 585517.3.peg.900

27. 3-oxoacyl-[acyl-carrier-protein] reductase (n-C14:0), EC 1.1.1.100, 2.3.1.-, 2.3.1.85
   H+ + NADPH + 3-Oxotetradecanoyl-[acyl-carrier protein] <=> (R)-3-Hydroxytetradecanoyl-[acyl-carrier protein] + NADP+  (cytosol)
   Genes: 585517.3.peg.897

28. 3-hydroxyacyl-[acyl-carrier-protein] dehydratase (n-C14:0), EC 2.3.1.-, 2.3.1.85, 2.3.1.86
   (R)-3-Hydroxytetradecanoyl-[acyl-carrier protein] => H2O + trans-Tetradec-2-enoyl-[acyl-carrier protein]  (cytosol)
   Genes: 585517.3.peg.894 or 585517.3.peg.902

29. enoyl-[acyl-carrier-protein] reductase (NADH) (n-C14:0), EC 2.3.1.-
   H+ + NADH + trans-Tetradec-2-enoyl-[acyl-carrier protein] => NAD+ + Myristoyl-ACP (n-C14:0ACP)  (cytosol)
   Genes: 585517.3.peg.890

30. 3-oxoacyl-[acyl-carrier-protein] synthase (n-C16:0), EC 2.3.1.86
   H+ + Malonyl-[acyl-carrier protein] + Myristoyl-ACP (n-C14:0ACP) => acyl carrier protein + 3-Oxohexadecanoyl-[acyl-carrier protein] + CO2  (cytosol)
   Genes: 585517.3.peg.896 and 585517.3.peg.900

31. 3-oxoacyl-[acyl-carrier-protein] reductase (n-C16:0), EC 1.1.1.100, 2.3.1.-, 2.3.1.85
   H+ + NADPH + 3-Oxohexadecanoyl-[acyl-carrier protein] <=> R-3-hydroxypalmitoyl-[acyl-carrier protein] + NADP+  (cytosol)
   Genes: 585517.3.peg.897

32. 3-hydroxyacyl-[acyl-carrier-protein] dehydratase (n-C16:0), EC 2.3.1.-, 2.3.1.85, 2.3.1.86
   R-3-hydroxypalmitoyl-[acyl-carrier protein] => H2O + trans-Hexadec-2-enoyl-[acyl-carrier protein]  (cytosol)
   Genes: 585517.3.peg.894 or 585517.3.peg.902

33. enoyl-[acyl-carrier-protein] reductase (NADH) (n-C16:0), EC 1.3.1.9
   H+ + NADH + trans-Hexadec-2-enoyl-[acyl-carrier protein] => NAD+ + Palmitoyl-ACP (n-C16:0ACP)  (cytosol)
   Genes: 585517.3.peg.890

34. 3-oxoacyl-[acyl-carrier-protein] synthase (n-C18:0), EC 2.3.1.41
   H+ + Malonyl-[acyl-carrier protein] + Palmitoyl-ACP (n-C16:0ACP) => acyl carrier protein + 3-Oxooctadecanoyl-[acyl-carrier protein] + CO2  (cytosol)
   Genes: 585517.3.peg.896 and 585517.3.peg.900

35. 3-oxoacyl-[acyl-carrier-protein] reductase (n-C18:0), EC 1.1.1.100
   H+ + NADPH + 3-Oxooctadecanoyl-[acyl-carrier protein] <=> (R)-3-Hydroxyoctadecanoyl-[acyl-carrier protein] + NADP+  (cytosol)
   Genes: 585517.3.peg.897

36. 3-hydroxyacyl-[acyl-carrier-protein] dehydratase (n-C18:0), EC 2.3.1.-, 4.2.1.-, 4.2.1.61
   (R)-3-Hydroxyoctadecanoyl-[acyl-carrier protein] => H2O + trans-octadec-2-enoyl-[acyl-carrier protein]  (cytosol)
   Genes: 585517.3.peg.894 or 585517.3.peg.902

37. enoyl-[acyl-carrier-protein] reductase (NADH) (n-C18:0), EC 1.3.1.9
   H+ + NADH + trans-octadec-2-enoyl-[acyl-carrier protein] => NAD+ + Octadecanoyl-ACP (n-C18:0ACP)  (cytosol)
   Genes: 585517.3.peg.890

38. 3-hydroxy-palmetoyl-ACP synthesis
   2 H+ + NADPH + Malonyl-[acyl-carrier protein] + Myristoyl-ACP (n-C14:0ACP) => acyl carrier protein + R-3-hydroxypalmitoyl-[acyl-carrier protein] + NADP+ + CO2  (cytosol)

39. 3-methylbutanoyl-ACPmalonyl-[acyl-carrier-protein] C-acyltransferase (decarboxylating)
   H+ + Malonyl-[acyl-carrier protein] + 3-methylbutanoyl-ACP,isovaleryl-ACP => acyl carrier protein + 5-methyl-3-oxo-hexanoyl-ACP + CO2  (cytosol)
   Genes: 585517.3.peg.896 and 585517.3.peg.900

40. 5-methyl-3-oxo-hexanoyl-ACPNADP+ oxidoreductase
   H+ + NADPH + 5-methyl-3-oxo-hexanoyl-ACP <=> 5-methyl-3-hydroxy-hexanoyl-ACP + NADP+  (cytosol)
   Genes: 585517.3.peg.897

41. 5-methyl-3-hydroxy-hexanoyl-ACP hydro-lyase
   5-methyl-3-hydroxy-hexanoyl-ACP => H2O + 5-methyl-trans-hex-2-enoyl-ACP  (cytosol)
   Genes: 585517.3.peg.894 or 585517.3.peg.902

42. 5-methyl-trans-hex-2-enoyl-ACPNAD+ oxidoreductase (A-specific)
   H+ + NADH + 5-methyl-trans-hex-2-enoyl-ACP => NAD+ + 5-methyl-hexanoyl-ACP  (cytosol)
   Genes: 585517.3.peg.890

43. 5-methyl-hexanoyl-ACPmalonyl-[acyl-carrier-protein] C-acyltransferase (decarboxylating)
   H+ + Malonyl-[acyl-carrier protein] + 5-methyl-hexanoyl-ACP => acyl carrier protein + 7-methyl-3-oxo-octanoyl-ACP + CO2  (cytosol)
   Genes: 585517.3.peg.896 and 585517.3.peg.900

44. 7-methyl-3-oxo-octanoyl-ACPNADP+ oxidoreductase
   H+ + NADPH + 7-methyl-3-oxo-octanoyl-ACP <=> 7-methyl-3-hydroxy-octanoyl-ACP + NADP+  (cytosol)
   Genes: 585517.3.peg.897

45. 7-methyl-3-hydroxy-octanoyl-ACP hydro-lyase
   7-methyl-3-hydroxy-octanoyl-ACP => H2O + 7-methyl-trans-oct-2-enoyl-ACP  (cytosol)
   Genes: 585517.3.peg.894 or 585517.3.peg.902

46. 7-methyl-trans-oct-2-enoyl-ACPNAD+ oxidoreductase (A-specific)
   H+ + NADH + 7-methyl-trans-oct-2-enoyl-ACP => NAD+ + 7-methyl-octanoyl-ACP  (cytosol)
   Genes: 585517.3.peg.890

47. 7-methyl-octanoyl-ACPmalonyl-[acyl-carrier-protein] C-acyltransferase (decarboxylating)
   H+ + Malonyl-[acyl-carrier protein] + 7-methyl-octanoyl-ACP => acyl carrier protein + 9-methyl-3-oxo-decanoyl-ACP + CO2  (cytosol)
   Genes: 585517.3.peg.896 and 585517.3.peg.900

48. 9-methyl-3-oxo-decanoyl-ACPNADP+ oxidoreductase
   H+ + NADPH + 9-methyl-3-oxo-decanoyl-ACP <=> 9-methyl-3-hydroxy-decanoyl-ACP + NADP+  (cytosol)
   Genes: 585517.3.peg.897

49. 9-methyl-3-hydroxy-decanoyl-ACP hydro-lyase
   9-methyl-3-hydroxy-decanoyl-ACP => H2O + 9-methyl-trans-dec-2-enoyl-ACP  (cytosol)
   Genes: 585517.3.peg.894 or 585517.3.peg.902

50. 9-methyl-trans-dec-2-enoyl-ACPNAD+ oxidoreductase (A-specific)
   H+ + NADH + 9-methyl-trans-dec-2-enoyl-ACP => NAD+ + 9-methyl-decanoyl-ACP  (cytosol)
   Genes: 585517.3.peg.890

51. 9-methyl-decanoyl-ACPmalonyl-[acyl-carrier-protein] C-acyltransferase (decarboxylating)
   H+ + Malonyl-[acyl-carrier protein] + 9-methyl-decanoyl-ACP => acyl carrier protein + 11-methyl-3-oxo-dodecanoyl-ACP + CO2  (cytosol)
   Genes: 585517.3.peg.896 and 585517.3.peg.900

52. 11-methyl-3-oxo-dodecanoyl-ACPNADP+ oxidoreductase
   H+ + NADPH + 11-methyl-3-oxo-dodecanoyl-ACP <=> 11-methyl-3-hydroxy-dodecanoyl-ACP + NADP+  (cytosol)
   Genes: 585517.3.peg.897

53. 11-methyl-3-hydroxy-dodecanoyl-ACP hydro-lyase
   11-methyl-3-hydroxy-dodecanoyl-ACP => H2O + 11-methyl-trans-dodec-2-enoyl-ACP  (cytosol)
   Genes: 585517.3.peg.894 or 585517.3.peg.902

54. 11-methyl-trans-dodec-2-enoyl-ACPNAD+ oxidoreductase (A-specific)
   H+ + NADH + 11-methyl-trans-dodec-2-enoyl-ACP => NAD+ + 11-methyl-dodecanoyl-ACP  (cytosol)
   Genes: 585517.3.peg.890

55. 11-methyl-dodecanoyl-ACPmalonyl-[acyl-carrier-protein] C-acyltransferase (decarboxylating)
   H+ + Malonyl-[acyl-carrier protein] + 11-methyl-dodecanoyl-ACP => acyl carrier protein + 13-methyl-3-oxo-tetra-decanoyl-ACP + CO2  (cytosol)
   Genes: 585517.3.peg.896 and 585517.3.peg.900

56. 13-methyl-3-oxo-tetra-decanoyl-ACPNADP+ oxidoreductase
   H+ + NADPH + 13-methyl-3-oxo-tetra-decanoyl-ACP <=> 13-methyl-3-hydroxy-tetra-decanoyl-ACP + NADP+  (cytosol)
   Genes: 585517.3.peg.897

57. 13-methyl-3-hydroxy-tetra-decanoyl-ACP hydro-lyase
   13-methyl-3-hydroxy-tetra-decanoyl-ACP => H2O + 13-methyl-trans-tetra-dec-2-enoyl-ACP  (cytosol)
   Genes: 585517.3.peg.894 or 585517.3.peg.902

58. 13-methyl-trans-tetra-dec-2-enoyl-ACPNAD+ oxidoreductase (A-specific)
   H+ + NADH + 13-methyl-trans-tetra-dec-2-enoyl-ACP => NAD+ + 13-methyl-tetra-decanoyl-ACP  (cytosol)
   Genes: 585517.3.peg.890

59. 13-methyl-tetra-decanoyl-ACPmalonyl-[acyl-carrier-protein] C-acyltransferase (decarboxylating)
   H+ + Malonyl-[acyl-carrier protein] + 13-methyl-tetra-decanoyl-ACP => acyl carrier protein + 15-methyl-3-oxo-hexa-decanoyl-ACP + CO2  (cytosol)
   Genes: 585517.3.peg.896 and 585517.3.peg.900

60. 15-methyl-3-oxo-hexa-decanoyl-ACPNADP+ oxidoreductase
   H+ + NADPH + 15-methyl-3-oxo-hexa-decanoyl-ACP <=> 15-methyl-3-hydroxy-hexa-decanoyl-ACP + NADP+  (cytosol)
   Genes: 585517.3.peg.897

61. 15-methyl-3-hydroxy-hexa-decanoyl-ACP hydro-lyase
   15-methyl-3-hydroxy-hexa-decanoyl-ACP => H2O + 15-methyl-trans-hexa-dec-2-enoyl-ACP  (cytosol)
   Genes: 585517.3.peg.894 or 585517.3.peg.902

62. 15-methyl-trans-hexa-dec-2-enoyl-ACPNAD+ oxidoreductase (A-specific)
   H+ + NADH + 15-methyl-trans-hexa-dec-2-enoyl-ACP => NAD+ + 15-methyl-hexa-decanoyl-ACP  (cytosol)
   Genes: 585517.3.peg.890

63. 4-methyl-3-oxo-hexanoyl-ACPmalonyl-[acyl-carrier-protein] C-acyltransferase (decarboxylating)
   H+ + 2-methylbutanoyl-ACP,2-methylbutyryl-ACP + Malonyl-[acyl-carrier protein] => acyl carrier protein + 4-methyl-3-oxo-hexanoyl-ACP + CO2  (cytosol)
   Genes: 585517.3.peg.896 and 585517.3.peg.900

64. 4-methyl-3-oxo-hexanoyl-ACPNADP+ oxidoreductase
   H+ + NADPH + 4-methyl-3-oxo-hexanoyl-ACP <=> 4-methyl-3-hydroxy-hexanoyl-ACP + NADP+  (cytosol)
   Genes: 585517.3.peg.897

65. 4-methyl-3-hydroxy-hexanoyl-ACP hydro-lyase
   4-methyl-3-hydroxy-hexanoyl-ACP => H2O + 4-methyl-trans-hex-2-enoyl-ACP  (cytosol)
   Genes: 585517.3.peg.894 or 585517.3.peg.902

66. 4-methyl-trans-hex-2-enoyl-ACPNAD+ oxidoreductase (A-specific)
   H+ + NADH + 4-methyl-trans-hex-2-enoyl-ACP => NAD+ + 4-methyl-hexanoyl-ACP  (cytosol)
   Genes: 585517.3.peg.890

67. 4-methyl-hexanoyl-ACPmalonyl-[acyl-carrier-protein] C-acyltransferase (decarboxylating)
   H+ + Malonyl-[acyl-carrier protein] + 4-methyl-hexanoyl-ACP => acyl carrier protein + 6-methyl-3-oxo-octanoyl-ACP + CO2  (cytosol)
   Genes: 585517.3.peg.896 and 585517.3.peg.900

68. 6-methyl-3-oxo-octanoyl-ACPNADP+ oxidoreductase
   H+ + NADPH + 6-methyl-3-oxo-octanoyl-ACP <=> 6-methyl-3-hydroxy-octanoyl-ACP + NADP+  (cytosol)
   Genes: 585517.3.peg.897

69. 6-methyl-3-hydroxy-octanoyl-ACP hydro-lyase
   6-methyl-3-hydroxy-octanoyl-ACP => H2O + 6-methyl-trans-oct-2-enoyl-ACP  (cytosol)
   Genes: 585517.3.peg.894 or 585517.3.peg.902

70. 6-methyl-trans-oct-2-enoyl-ACPNAD+ oxidoreductase (A-specific)
   H+ + NADH + 6-methyl-trans-oct-2-enoyl-ACP => NAD+ + 6-methyl-octanoyl-ACP  (cytosol)
   Genes: 585517.3.peg.890

71. 6-methyl-octanoyl-ACPmalonyl-[acyl-carrier-protein] C-acyltransferase (decarboxylating)
   H+ + Malonyl-[acyl-carrier protein] + 6-methyl-octanoyl-ACP => acyl carrier protein + 8-methyl-3-oxo-decanoyl-ACP + CO2  (cytosol)
   Genes: 585517.3.peg.896 and 585517.3.peg.900

72. 8-methyl-3-oxo-decanoyl-ACPNADP+ oxidoreductase
   H+ + NADPH + 8-methyl-3-oxo-decanoyl-ACP <=> 8-methyl-3-hydroxy-decanoyl-ACP + NADP+  (cytosol)
   Genes: 585517.3.peg.897

73. 8-methyl-3-hydroxy-decanoyl-ACP hydro-lyase
   8-methyl-3-hydroxy-decanoyl-ACP => H2O + 8-methyl-trans-dec-2-enoyl-ACP  (cytosol)
   Genes: 585517.3.peg.894 or 585517.3.peg.902

74. 8-methyl-trans-dec-2-enoyl-ACPNAD+ oxidoreductase (A-specific)
   H+ + NADH + 8-methyl-trans-dec-2-enoyl-ACP => NAD+ + 8-methyl-decanoyl-ACP  (cytosol)
   Genes: 585517.3.peg.890

75. 8-methyl-decanoyl-ACPmalonyl-[acyl-carrier-protein] C-acyltransferase (decarboxylating)
   H+ + Malonyl-[acyl-carrier protein] + 8-methyl-decanoyl-ACP => acyl carrier protein + 10-methyl-3-oxo-dodecanoyl-ACP + CO2  (cytosol)
   Genes: 585517.3.peg.896 and 585517.3.peg.900

76. 10-methyl-3-oxo-dodecanoyl-ACPNADP+ oxidoreductase
   H+ + NADPH + 10-methyl-3-oxo-dodecanoyl-ACP <=> 10-methyl-3-hydroxy-dodecanoyl-ACP + NADP+  (cytosol)
   Genes: 585517.3.peg.897

77. 10-methyl-3-hydroxy-dodecanoyl-ACP hydro-lyase
   10-methyl-3-hydroxy-dodecanoyl-ACP => H2O + 10-methyl-trans-dodec-2-enoyl-ACP  (cytosol)
   Genes: 585517.3.peg.894 or 585517.3.peg.902

78. 10-methyl-trans-dodec-2-enoyl-ACPNAD+ oxidoreductase (A-specific)
   H+ + NADH + 10-methyl-trans-dodec-2-enoyl-ACP => NAD+ + 10-methyl-dodecanoyl-ACP  (cytosol)
   Genes: 585517.3.peg.890

79. 10-methyl-dodecanoyl-ACPmalonyl-[acyl-carrier-protein] C-acyltransferase (decarboxylating)
   H+ + Malonyl-[acyl-carrier protein] + 10-methyl-dodecanoyl-ACP => acyl carrier protein + 12-methyl-3-oxo-tetra-decanoyl-ACP + CO2  (cytosol)
   Genes: 585517.3.peg.896 and 585517.3.peg.900

80. 12-methyl-3-oxo-tetra-decanoyl-ACPNADP+ oxidoreductase
   H+ + NADPH + 12-methyl-3-oxo-tetra-decanoyl-ACP <=> 12-methyl-3-hydroxy-tetra-decanoyl-ACP + NADP+  (cytosol)
   Genes: 585517.3.peg.897

81. 12-methyl-3-hydroxy-tetra-decanoyl-ACP hydro-lyase
   12-methyl-3-hydroxy-tetra-decanoyl-ACP => H2O + 12-methyl-trans-tetra-dec-2-enoyl-ACP  (cytosol)
   Genes: 585517.3.peg.894 or 585517.3.peg.902

82. 12-methyl-trans-tetra-dec-2-enoyl-ACPNAD+ oxidoreductase (A-specific)
   H+ + NADH + 12-methyl-trans-tetra-dec-2-enoyl-ACP => NAD+ + 12-methyl-tetra-decanoyl-ACP  (cytosol)
   Genes: 585517.3.peg.890

83. 12-methyl-tetra-decanoyl-ACPmalonyl-[acyl-carrier-protein] C-acyltransferase (decarboxylating)
   H+ + Malonyl-[acyl-carrier protein] + 12-methyl-tetra-decanoyl-ACP => acyl carrier protein + 14-methyl-3-oxo-hexa-decanoyl-ACP + CO2  (cytosol)
   Genes: 585517.3.peg.896 and 585517.3.peg.900

84. 14-methyl-3-oxo-hexa-decanoyl-ACPNADP+ oxidoreductase
   H+ + NADPH + 14-methyl-3-oxo-hexa-decanoyl-ACP <=> 14-methyl-3-hydroxy-hexa-decanoyl-ACP + NADP+  (cytosol)
   Genes: 585517.3.peg.897

85. 14-methyl-3-hydroxy-hexa-decanoyl-ACP hydro-lyase
   14-methyl-3-hydroxy-hexa-decanoyl-ACP => H2O + 14-methyl-trans-hexa-dec-2-enoyl-ACP  (cytosol)
   Genes: 585517.3.peg.894 or 585517.3.peg.902

86. 14-methyl-trans-hexa-dec-2-enoyl-ACPNAD+ oxidoreductase (A-specific)
   H+ + NADH + 14-methyl-trans-hexa-dec-2-enoyl-ACP => NAD+ + 14-methyl-hexa-decanoyl-ACP  (cytosol)
   Genes: 585517.3.peg.890

87. 3-hydroxyacyl-CoA dehydrogenase (acetoacetyl-CoA), EC 1.1.1.35
   H+ + NADH + Acetoacetyl-CoA <=> NAD+ + (S)-3-hydroxybutanoyl-CoA(4-)  (cytosol)
   Genes: 585517.3.peg.506

88. 3-hydroxyacyl-CoA dehydrogenase (3-oxohexanoyl-CoA), EC 1.1.1.211, 1.1.1.35
   H+ + NADH + 3-Oxohexanoyl-CoA <=> NAD+ + (S)-3-Hydroxyhexanoyl-CoA  (cytosol)
   Genes: 585517.3.peg.506

89. 3-hydroxyacyl-CoA dehydrogenase (3-oxooctanoyl-CoA), EC 1.1.1.211, 1.1.1.35
   H+ + NADH + 3-Oxooctanoyl-CoA <=> NAD+ + (S)-3-Hydroxyoctanoyl-CoA  (cytosol)
   Genes: 585517.3.peg.506

90. 3-hydroxyacyl-CoA dehydrogenase (3-oxodecanoyl-CoA), EC 1.1.1.211, 1.1.1.35
   H+ + NADH + 3-Oxodecanoyl-CoA <=> NAD+ + (S)-3-Hydroxydecanoyl-CoA  (cytosol)
   Genes: 585517.3.peg.506

91. 3-hydroxyacyl-CoA dehydrogenase (3-oxododecanoyl-CoA), EC 1.1.1.211, 1.1.1.35
   H+ + NADH + 3-Oxododecanoyl-CoA <=> NAD+ + (S)-3-Hydroxydodecanoyl-CoA  (cytosol)
   Genes: 585517.3.peg.506

92. 3-hydroxyacyl-CoA dehydrogenase (3-oxotetradecanoyl-CoA), EC 1.1.1.211, 1.1.1.35
   H+ + NADH + 3-Oxotetradecanoyl-CoA <=> NAD+ + (S)-3-Hydroxytetradecanoyl-CoA  (cytosol)
   Genes: 585517.3.peg.506

93. 3-hydroxyacyl-CoA dehydrogenase (3-oxohexadecanoyl-CoA), EC 1.1.1.211, 1.1.1.35
   H+ + NADH + 3-oxopalmitoyl-CoA(4-) <=> NAD+ + (S)-3-Hydroxyhexadecanoyl-CoA  (cytosol)
   Genes: 585517.3.peg.506

94. 3-hydroxyacyl-CoA dehydrogenase (2-Methylacetoacetyl-CoA), EC 1.1.1.178, 1.1.1.35
   NAD+ + (2S,3S)-3-hydroxy-2-methylbutanoyl-CoA(4-) <=> H+ + NADH + 2-methylacetoacetyl-CoA(4-)  (cytosol)
   Genes: 585517.3.peg.506

95. 3-hydroxyadipyl-CoA dehydrogenase (NADH), EC 1.1.1.157, 1.1.1.35
   NAD+ + (3S)-3-Hydroxyadipyl-CoA => H+ + NADH + 3-Oxoadipyl-CoA  (cytosol)
   Genes: 585517.3.peg.506

96. beta-ketoacyl-ACP synthase, EC 2.3.1.-, 2.3.1.179, 2.3.1.180
   H+ + Malonyl-[acyl-carrier protein] + Acetyl-ACP => acyl carrier protein + Acetoacetyl-ACP + CO2  (cytosol)
   Genes: 585517.3.peg.896 and 585517.3.peg.900

97. 3-oxoacyl-[acyl-carrier-protein] reductase (n-C4:0), EC 1.1.1.100
   H+ + NADPH + Acetoacetyl-ACP <=> (3R)-3-Hydroxyacyl-[acyl-carrier protein] + NADP+  (cytosol)
   Genes: 585517.3.peg.897

98. 3-hydroxyacyl-[acyl-carrier-protein] dehydratase (n-C4:0), EC 4.2.1.58
   (3R)-3-Hydroxyacyl-[acyl-carrier protein] => H2O + But-2-enoyl-[acyl-carrier protein]  (cytosol)
   Genes: 585517.3.peg.894 or 585517.3.peg.902

99. enoyl-[acyl-carrier-protein] reductase (NADH) (n-C4:0), EC 2.3.1.-
   H+ + NADH + But-2-enoyl-[acyl-carrier protein] => NAD+ + Butyryl-ACP (n-C4:0ACP)  (cytosol)
   Genes: 585517.3.peg.890

100. 3-oxoacyl-[acyl-carrier-protein] synthase (n-C6:0), EC 2.3.1.86
   H+ + Malonyl-[acyl-carrier protein] + Butyryl-ACP (n-C4:0ACP) => acyl carrier protein + 3-Oxohexanoyl-[acyl-carrier protein] + CO2  (cytosol)
   Genes: 585517.3.peg.896 and 585517.3.peg.900

101. 3-oxoacyl-[acyl-carrier-protein] reductase (n-C6:0), EC 1.1.1.100, 2.3.1.-, 2.3.1.85
   H+ + NADPH + 3-Oxohexanoyl-[acyl-carrier protein] <=> (R)-3-Hydroxyhexanoyl-[acyl-carrier protein] + NADP+  (cytosol)
   Genes: 585517.3.peg.897

102. 3-hydroxyacyl-[acyl-carrier-protein] dehydratase (n-C6:0), EC 2.3.1.-, 2.3.1.85, 2.3.1.86
   (R)-3-Hydroxyhexanoyl-[acyl-carrier protein] => H2O + trans-Hex-2-enoyl-[acyl-carrier protein]  (cytosol)
   Genes: 585517.3.peg.894 or 585517.3.peg.902

103. enoyl-[acyl-carrier-protein] reductase (NADH) (n-C6:0), EC 2.3.1.-
   H+ + NADH + trans-Hex-2-enoyl-[acyl-carrier protein] => NAD+ + Hexanoyl-ACP (n-C6:0ACP)  (cytosol)
   Genes: 585517.3.peg.890

104. 3-oxoacyl-[acyl-carrier-protein] synthase (n-C8:0), EC 2.3.1.86
   H+ + Malonyl-[acyl-carrier protein] + Hexanoyl-ACP (n-C6:0ACP) => acyl carrier protein + 3-Oxooctanoyl-[acyl-carrier protein] + CO2  (cytosol)
   Genes: 585517.3.peg.896 and 585517.3.peg.900

105. 3-oxoacyl-[acyl-carrier-protein] reductase (n-C8:0), EC 1.1.1.100, 2.3.1.-, 2.3.1.85
   H+ + NADPH + 3-Oxooctanoyl-[acyl-carrier protein] <=> (R)-3-Hydroxyoctanoyl-[acyl-carrier protein] + NADP+  (cytosol)
   Genes: 585517.3.peg.897

106. 3-hydroxyacyl-[acyl-carrier-protein] dehydratase (n-C8:0), EC 2.3.1.-, 2.3.1.85, 2.3.1.86
   (R)-3-Hydroxyoctanoyl-[acyl-carrier protein] => H2O + trans-Oct-2-enoyl-[acyl-carrier protein]  (cytosol)
   Genes: 585517.3.peg.894 or 585517.3.peg.902

107. enoyl-[acyl-carrier-protein] reductase (NADH) (n-C8:0), EC 2.3.1.-
   H+ + NADH + trans-Oct-2-enoyl-[acyl-carrier protein] => NAD+ + Octanoyl-ACP (n-C8:0ACP)  (cytosol)
   Genes: 585517.3.peg.890

108. 3-oxoacyl-[acyl-carrier-protein] synthase (n-C10:0), EC 2.3.1.86
   H+ + Malonyl-[acyl-carrier protein] + Octanoyl-ACP (n-C8:0ACP) => acyl carrier protein + 3-Oxodecanoyl-[acyl-carrier protein] + CO2  (cytosol)
   Genes: 585517.3.peg.896 and 585517.3.peg.900

109. 3-oxoacyl-[acyl-carrier-protein] reductase (n-C10:0), EC 1.1.1.100, 2.3.1.-, 2.3.1.85
   H+ + 3-Oxodecanoyl-[acyl-carrier protein] + NADPH <=> (R)-3-Hydroxydecanoyl-[acyl-carrier protein] + NADP+  (cytosol)
   Genes: 585517.3.peg.897

110. 3-hydroxyacyl-[acyl-carrier-protein] dehydratase (n-C10:0), EC 2.3.1.-, 2.3.1.85, 2.3.1.86
   (R)-3-Hydroxydecanoyl-[acyl-carrier protein] => H2O + trans-Dec-2-enoyl-[acyl-carrier protein]  (cytosol)
   Genes: 585517.3.peg.894 or 585517.3.peg.902

111. enoyl-[acyl-carrier-protein] reductase (NADH) (n-C10:0), EC 2.3.1.-
   H+ + NADH + trans-Dec-2-enoyl-[acyl-carrier protein] => NAD+ + Decanoyl-ACP (n-C10:0ACP)  (cytosol)
   Genes: 585517.3.peg.890

112. 3-oxoacyl-[acyl-carrier-protein] synthase (n-C12:0), EC 2.3.1.86
   H+ + Malonyl-[acyl-carrier protein] + Decanoyl-ACP (n-C10:0ACP) => acyl carrier protein + 3-Oxododecanoyl-[acyl-carrier protein] + CO2  (cytosol)
   Genes: 585517.3.peg.896 and 585517.3.peg.900

113. 3-oxoacyl-[acyl-carrier-protein] reductase (n-C12:0), EC 1.1.1.100, 2.3.1.-, 2.3.1.85
   H+ + NADPH + 3-Oxododecanoyl-[acyl-carrier protein] <=> (R)-3-Hydroxydodecanoyl-[acyl-carrier protein] + NADP+  (cytosol)
   Genes: 585517.3.peg.897

114. 3-hydroxyacyl-[acyl-carrier-protein] dehydratase (n-C12:0), EC 2.3.1.-, 2.3.1.85, 2.3.1.86
   (R)-3-Hydroxydodecanoyl-[acyl-carrier protein] => H2O + trans-Dodec-2-enoyl-[acyl-carrier protein]  (cytosol)
   Genes: 585517.3.peg.894 or 585517.3.peg.902

115. enoyl-[acyl-carrier-protein] reductase (NADH) (n-C12:0), EC 2.3.1.-
   H+ + NADH + trans-Dodec-2-enoyl-[acyl-carrier protein] => NAD+ + Dodecanoyl-ACP (n-C12:0ACP)  (cytosol)
   Genes: 585517.3.peg.890

Genes: 585517.3.peg.894, 585517.3.peg.902, 585517.3.peg.897, 585517.3.peg.896, 585517.3.peg.900, 585517.3.peg.890, 585517.3.peg.506